One subsystem of AGORA2 Acinetobacter baumannii AB 2007 16 25 01 7, a genome-scale metabolic model of Acinetobacter baumannii AB 2007 16 25 01 7, version 2.01: 310 reactions (part 2 of 2).

153. Glycyl-L-phenylalanine transport via ABC system, periplasmatic
   ATP [cytosol] + Glycylphenylalanine [periplasm] + H2O [cytosol] → ADP [cytosol] + Glycylphenylalanine [cytosol] + H+ [cytosol] + phosphate [cytosol]

154. Glycylproline diffusion extracellular to periplasm
   Glycylproline [extracellular space] ⇌ Glycylproline [periplasm]

155. Glycyl-L-proline transport via ABC system, periplasmatic
   ATP [cytosol] + Glycylproline [periplasm] + H2O [cytosol] → ADP [cytosol] + Glycylproline [cytosol] + H+ [cytosol] + phosphate [cytosol]

156. Glycyl-L-tyrosine diffusion extracellular to periplasm
   Glycyl-L-tyrosine [extracellular space] ⇌ Glycyl-L-tyrosine [periplasm]

157. Glycyl-L-tyrosine transport via ABC system, periplasmatic
   ATP [cytosol] + Glycyl-L-tyrosine [periplasm] + H2O [cytosol] → ADP [cytosol] + Glycyl-L-tyrosine [cytosol] + H+ [cytosol] + phosphate [cytosol]

158. Glycine diffusion extracellular to periplasm
   Glycine [extracellular space] ⇌ Glycine [periplasm]

159. Glycine Reversible Transport via Proton Symport, periplasmatic
   Glycine [periplasm] + H+ [periplasm] ⇌ Glycine [cytosol] + H+ [cytosol]

160. Water diffusion extracellular to periplasm
   H2O [extracellular space] ⇌ H2O [periplasm]

161. H2O Transport via Diffusion, periplasmatic
   H2O [periplasm] ⇌ H2O [cytosol]

162. Malonate diffusion extracellular to periplasm
   Malonate [extracellular space] ⇌ Malonate [periplasm]

163. Transport of malonate [extraorganism-cytosol](secondary symport), periplasmatic
   Malonate [periplasm] + Sodium [periplasm] ⇌ Malonate [cytosol] + Sodium [cytosol]

164. Hexadecanoate (n-C16:0) diffusion extracellular to periplasm
   Hexadecanoate (n-C16:0) [extracellular space] ⇌ Hexadecanoate (n-C16:0) [periplasm]

165. Hexadecanoate transport via proton symport, periplasmatic
   H+ [periplasm] + Hexadecanoate (n-C16:0) [periplasm] → H+ [cytosol] + Hexadecanoate (n-C16:0) [cytosol]

166. hexanesulfonate diffusion extracellular to periplasm
   hexanesulfonate [extracellular space] ⇌ hexanesulfonate [periplasm]

167. hexanesulfonate transport via ABC system, periplasmatic
   ATP [cytosol] + H2O [cytosol] + hexanesulfonate [periplasm] → ADP [cytosol] + H+ [cytosol] + hexanesulfonate [cytosol] + phosphate [cytosol]

168. Mercury (Hg+2) ABC transporter, periplasmatic
   ATP [cytosol] + H2O [cytosol] + Hg2+ [cytosol] → ADP [cytosol] + H+ [cytosol] + Hg2+ [periplasm] + phosphate [cytosol]

169. Hg2+ diffusion extracellular to periplasm
   Hg2+ [extracellular space] ⇌ Hg2+ [periplasm]

170. L-histidine diffusion extracellular to periplasm
   L-histidine [extracellular space] ⇌ L-histidine [periplasm]

171. Transport of L-Histidine by Y+ Transporter, periplasmatic
   L-histidine [cytosol] ⇌ L-histidine [periplasm]

172. L histidine transport in via proton symport, periplasmatic
   H+ [periplasm] + L-histidine [periplasm] → H+ [cytosol] + L-histidine [cytosol]

173. Hypoxanthine diffusion extracellular to periplasm
   Hypoxanthine [extracellular space] ⇌ Hypoxanthine [periplasm]

174. Hypoxanthine Transport, periplasmatic
   Hypoxanthine [periplasm] ⇌ Hypoxanthine [cytosol]

175. proton diffusion extracellular to periplasm
   H+ [extracellular space] ⇌ H+ [periplasm]

176. L-isoleucine diffusion extracellular to periplasm
   L-isoleucine [extracellular space] ⇌ L-isoleucine [periplasm]

177. L-isoleucine reversible transport via proton symport, periplasmatic
   H+ [periplasm] + L-isoleucine [periplasm] ⇌ H+ [cytosol] + L-isoleucine [cytosol]

178. Isethionic acid diffusion extracellular to periplasm
   Isethionic acid [extracellular space] ⇌ Isethionic acid [periplasm]

179. isethionate transport via ABC system, periplasmatic
   ATP [cytosol] + H2O [cytosol] + Isethionic acid [periplasm] → ADP [cytosol] + H+ [cytosol] + Isethionic acid [cytosol] + phosphate [cytosol]

180. D-lactate diffusion extracellular to periplasm
   D-lactate [extracellular space] ⇌ D-lactate [periplasm]

181. D-Lactate Transport via Proton Symport, periplasmatic
   H+ [periplasm] + D-lactate [periplasm] ⇌ H+ [cytosol] + D-lactate [cytosol]

182. L-lactate diffusion extracellular to periplasm
   L-lactate [extracellular space] ⇌ L-lactate [periplasm]

183. L-Lactate Reversible Transport via Proton Symport, periplasmatic
   H+ [periplasm] + L-lactate [periplasm] ⇌ H+ [cytosol] + L-lactate [cytosol]

184. L-cysteate(1-) diffusion extracellular to periplasm
   L-cysteate(1-) [extracellular space] ⇌ L-cysteate(1-) [periplasm]

185. L-cysteate transport via ABC system, periplasmatic
   L-cysteate(1-) [periplasm] + ATP [cytosol] + H2O [cytosol] → L-cysteate(1-) [cytosol] + ADP [cytosol] + H+ [cytosol] + phosphate [cytosol]

186. L-leucine diffusion extracellular to periplasm
   L-leucine [extracellular space] ⇌ L-leucine [periplasm]

187. L-leucine reversible transport via proton symport, periplasmatic
   H+ [periplasm] + L-leucine [periplasm] ⇌ H+ [cytosol] + L-leucine [cytosol]

188. L-lysine diffusion extracellular to periplasm
   L-lysine [extracellular space] ⇌ L-lysine [periplasm]

189. L-lysine transport out via proton antiport (cytoplasm to extracellular), periplasmatic
   H+ [periplasm] + L-lysine [cytosol] → H+ [cytosol] + L-lysine [periplasm]

190. Maltose diffusion extracellular to periplasm
   Maltose [extracellular space] ⇌ Maltose [periplasm]

191. maltose transport via PEP:Pyr PTS, periplasmatic
   Maltose [periplasm] + Phosphoenolpyruvate [cytosol] → Maltose 6-phosphate [cytosol] + Pyruvate [cytosol]

192. (S)-malate(2-) diffusion extracellular to periplasm
   L-malate [extracellular space] ⇌ L-malate [periplasm]

193. Malate transport via proton symport (2 H), periplasmatic
   2 H+ [periplasm] + L-malate [periplasm] → 2 H+ [cytosol] + L-malate [cytosol]

194. L-malate reversible transport via proton symport, periplasmatic
   H+ [periplasm] + L-malate [periplasm] ⇌ H+ [cytosol] + L-malate [cytosol]

195. D-Mannose diffusion extracellular to periplasm
   D-Mannose [extracellular space] ⇌ D-Mannose [periplasm]

196. D-mannose transport via PEP:Pyr PTS, periplasmatic
   D-Mannose [periplasm] + Phosphoenolpyruvate [cytosol] → D-Mannose 6-phosphate [cytosol] + Pyruvate [cytosol]

197. methanol diffusion extracellular to periplasm
   methanol [extracellular space] ⇌ methanol [periplasm]

198. Methanol Diffusion, periplasmatic
   methanol [periplasm] ⇌ methanol [cytosol]

199. L-methionyl-L-alanine diffusion extracellular to periplasm
   L-methionyl-L-alanine [extracellular space] ⇌ L-methionyl-L-alanine [periplasm]

200. L-methionyl-L-alanine transport via ABC system, periplasmatic
   ATP [cytosol] + H2O [cytosol] + L-methionyl-L-alanine [periplasm] → ADP [cytosol] + H+ [cytosol] + L-methionyl-L-alanine [cytosol] + phosphate [cytosol]

201. L-methionine-R-sulfoxide diffusion extracellular to periplasm
   L-methionine-R-sulfoxide [extracellular space] ⇌ L-methionine-R-sulfoxide [periplasm]

202. L-methionine R-oxide transport via ABC system, periplasmatic
   ATP [cytosol] + H2O [cytosol] + L-methionine-R-sulfoxide [periplasm] → ADP [cytosol] + H+ [cytosol] + L-methionine-R-sulfoxide [cytosol] + phosphate [cytosol]

203. L-Methionine Sulfoxide diffusion extracellular to periplasm
   L-Methionine Sulfoxide [extracellular space] ⇌ L-Methionine Sulfoxide [periplasm]

204. L-methionine S-oxide transport via ABC system, periplasmatic
   ATP [cytosol] + H2O [cytosol] + L-Methionine Sulfoxide [periplasm] → ADP [cytosol] + H+ [cytosol] + L-Methionine Sulfoxide [cytosol] + phosphate [cytosol]

205. D-Methionine diffusion extracellular to periplasm
   D-Methionine [extracellular space] ⇌ D-Methionine [periplasm]

206. D-methionine transport via ABC system, periplasmatic
   ATP [cytosol] + H2O [cytosol] + D-Methionine [periplasm] → ADP [cytosol] + H+ [cytosol] + D-Methionine [cytosol] + phosphate [cytosol]

207. L-methionine diffusion extracellular to periplasm
   L-methionine [extracellular space] ⇌ L-methionine [periplasm]

208. L-methionine transport via ABC system, periplasmatic
   ATP [cytosol] + H2O [cytosol] + L-methionine [periplasm] → ADP [cytosol] + H+ [cytosol] + L-methionine [cytosol] + phosphate [cytosol]

209. magnesium diffusion extracellular to periplasm
   magnesium [extracellular space] ⇌ magnesium [periplasm]

210. magnesium transport via ABC system, periplasmatic
   ATP [cytosol] + H2O [cytosol] + magnesium [periplasm] → ADP [cytosol] + H+ [cytosol] + magnesium [cytosol] + phosphate [cytosol]

211. magnesium transport in/out via permease (no H+), periplasmatic
   magnesium [cytosol] ⇌ magnesium [periplasm]

212. Menaquinone Secretion/ Uptake (Menaquinone 8), periplasmatic
   Menaquinone 8 [cytosol] ⇌ Menaquinone 8 [periplasm]

213. Menaquinone 8 diffusion extracellular to periplasm
   Menaquinone 8 [extracellular space] ⇌ Menaquinone 8 [periplasm]

214. Mn2+ diffusion extracellular to periplasm
   Mn2+ [extracellular space] ⇌ Mn2+ [periplasm]

215. manganese transport in via proton symport, periplasmatic
   H+ [periplasm] + Mn2+ [periplasm] → H+ [cytosol] + Mn2+ [cytosol]

216. D-Mannitol diffusion extracellular to periplasm
   D-Mannitol [extracellular space] ⇌ D-Mannitol [periplasm]

217. mannitol transport via PEP:Pyr PTS, periplasmatic
   D-Mannitol [periplasm] + Phosphoenolpyruvate [cytosol] → D-Mannitol 1-phosphate [cytosol] + Pyruvate [cytosol]

218. 3-(n-Morpholino)Propanesulfonic Acid diffusion extracellular to periplasm
   3-(n-Morpholino)Propanesulfonic Acid [extracellular space] ⇌ 3-(n-Morpholino)Propanesulfonic Acid [periplasm]

219. MOPS transport via ABC system, periplasmatic
   ATP [cytosol] + H2O [cytosol] + 3-(n-Morpholino)Propanesulfonic Acid [periplasm] → ADP [cytosol] + H+ [cytosol] + 3-(n-Morpholino)Propanesulfonic Acid [cytosol] + phosphate [cytosol]

220. methanesulfonate diffusion extracellular to periplasm
   methanesulfonate [extracellular space] ⇌ methanesulfonate [periplasm]

221. methanesulfonate transport via ABC system (periplasm), periplasmatic
   ATP [cytosol] + H2O [cytosol] + methanesulfonate [periplasm] → ADP [cytosol] + H+ [cytosol] + methanesulfonate [cytosol] + phosphate [cytosol]

222. Sodium diffusion extracellular to periplasm
   Sodium [extracellular space] ⇌ Sodium [periplasm]

223. Nicotinate diffusion extracellular to periplasm
   Nicotinate [extracellular space] ⇌ Nicotinate [periplasm]

224. Uptake of Nicotinic Acid , periplasmatic
   Nicotinate [periplasm] → Nicotinate [cytosol]

225. Nitrosochloramphenicol diffusion extracellular to periplasm
   Nitrosochloramphenicol [extracellular space] ⇌ Nitrosochloramphenicol [periplasm]

226. Nitrosochloramphenicol transport, reversible, hypothetical reaction, periplasmatic
   Nitrosochloramphenicol [periplasm] ⇌ Nitrosochloramphenicol [cytosol]

227. Transport of Ammonium ion, periplasmatic
   Ammonium [periplasm] ⇌ Ammonium [cytosol]

228. Ammonium diffusion extracellular to periplasm
   Ammonium [extracellular space] ⇌ Ammonium [periplasm]

229. NMN diffusion extracellular to periplasm
   NMN [extracellular space] ⇌ NMN [periplasm]

230. NMN permease, periplasmatic
   NMN [periplasm] → NMN [cytosol]

231. Nitrite diffusion extracellular to periplasm
   Nitrite [extracellular space] ⇌ Nitrite [periplasm]

232. Nitrate diffusion extracellular to periplasm
   Nitrate [extracellular space] ⇌ Nitrate [periplasm]

233. nitrate transport via ABC system, periplasmatic, EC 3.6.3.26
   ATP [cytosol] + H2O [cytosol] + Nitrate [periplasm] → ADP [cytosol] + H+ [cytosol] + Nitrate [cytosol] + phosphate [cytosol]

234. nitrate transport in via proton symport, periplasmatic
   H+ [periplasm] + Nitrate [periplasm] → H+ [cytosol] + Nitrate [cytosol]

235. Nitrazepam, Benzalin, Neozepam diffusion extracellular to periplasm
   Nitrazepam, Benzalin, Neozepam [extracellular space] ⇌ Nitrazepam, Benzalin, Neozepam [periplasm]

236. Nitrazepam transport, reversible, hypothetical reaction, periplasmatic
   Nitrazepam, Benzalin, Neozepam [periplasm] ⇌ Nitrazepam, Benzalin, Neozepam [cytosol]

237. O2 transport in via diffusion, periplasmatic
   O2 [periplasm] → O2 [cytosol]

238. O2 diffusion extracellular to periplasm
   O2 [extracellular space] ⇌ O2 [periplasm]

239. octadecanoate (n-C18:0) diffusion extracellular to periplasm
   octadecanoate (n-C18:0) [extracellular space] ⇌ octadecanoate (n-C18:0) [periplasm]

240. Octadecanoate transport via proton symport, periplasmatic
   H+ [periplasm] + octadecanoate (n-C18:0) [periplasm] → H+ [cytosol] + octadecanoate (n-C18:0) [cytosol]

241. Oxalate secretion by diffusion, periplasmatic
   oxalate(2-) [cytosol] → oxalate(2-) [periplasm]

242. oxalate(2-) diffusion extracellular to periplasm
   oxalate(2-) [extracellular space] ⇌ oxalate(2-) [periplasm]

243. phenylacetate diffusion extracellular to periplasm
   phenylacetate [extracellular space] ⇌ phenylacetate [periplasm]

244. phenylacetate transport in via proton symporter, periplasmatic
   H+ [periplasm] + phenylacetate [periplasm] ⇌ H+ [cytosol] + phenylacetate [cytosol]

245. Lead diffusion extracellular to periplasm
   Lead [extracellular space] ⇌ Lead [periplasm]

246. Lead (Pb+2) ABC transporter, periplasmatic
   ATP [cytosol] + H2O [cytosol] + Lead [cytosol] → ADP [cytosol] + H+ [cytosol] + Lead [periplasm] + phosphate [cytosol]

247. Protoheme diffusion extracellular to periplasm
   Protoheme [extracellular space] ⇌ Protoheme [periplasm]

248. Heme transport via ABC system, periplasmatic
   ATP [cytosol] + H2O [cytosol] + Protoheme [periplasm] → ADP [cytosol] + H+ [cytosol] + Protoheme [cytosol] + phosphate [cytosol]

249. L-phenylalanine diffusion extracellular to periplasm
   L-phenylalanine [extracellular space] ⇌ L-phenylalanine [periplasm]

250. L-phenylalanine transport via proton symport, periplasmatic
   H+ [periplasm] + L-phenylalanine [periplasm] → H+ [cytosol] + L-phenylalanine [cytosol]

251. Transport of L-Phenylalanine  via Diffusion, periplasmatic
   L-phenylalanine [periplasm] ⇌ L-phenylalanine [cytosol]

252. keto-phenylpyruvate diffusion extracellular to periplasm
   keto-phenylpyruvate [extracellular space] ⇌ keto-phenylpyruvate [periplasm]

253. Phenylpyruvate transport in via proton symport reversible, periplasmatic
   H+ [periplasm] + keto-phenylpyruvate [periplasm] ⇌ H+ [cytosol] + keto-phenylpyruvate [cytosol]

254. Pimelate diffusion extracellular to periplasm
   Pimelate [extracellular space] ⇌ Pimelate [periplasm]

255. pimelate transport via diffusion, reversible, periplasmatic
   Pimelate [periplasm] ⇌ Pimelate [cytosol]

256. phosphate transport via ABC system, periplasmatic
   ATP [cytosol] + H2O [cytosol] + phosphate [periplasm] → ADP [cytosol] + H+ [cytosol] + 2 phosphate [cytosol]

257. PIt6b irreversible, periplasmatic
   H+ [periplasm] + phosphate [periplasm] → H+ [cytosol] + phosphate [cytosol]

258. PIt7ir, periplasmatic
   3 Sodium [periplasm] + phosphate [periplasm] → 3 Sodium [cytosol] + phosphate [cytosol]

259. hydrogenphosphate diffusion extracellular to periplasm
   phosphate [extracellular space] ⇌ phosphate [periplasm]

260. (R)-Pantothenate diffusion extracellular to periplasm
   (R)-Pantothenate [extracellular space] ⇌ (R)-Pantothenate [periplasm]

261. Pantothenate sodium symporter, periplasmatic
   Sodium [periplasm] + (R)-Pantothenate [periplasm] → Sodium [cytosol] + (R)-Pantothenate [cytosol]

262. Diphosphate export via proton symport, periplasmatic
   H+ [cytosol] + Diphosphate [cytosol] → H+ [periplasm] + Diphosphate [periplasm]

263. Diphosphate diffusion extracellular to periplasm
   Diphosphate [extracellular space] ⇌ Diphosphate [periplasm]

264. L-proline diffusion extracellular to periplasm
   L-proline [extracellular space] ⇌ L-proline [periplasm]

265. Transport of Proline via Pat4, periplasmatic
   L-proline [periplasm] ⇌ L-proline [cytosol]

266. L-proline transport via ABC system, periplasmatic
   ATP [cytosol] + H2O [cytosol] + L-proline [periplasm] → ADP [cytosol] + H+ [cytosol] + phosphate [cytosol] + L-proline [cytosol]

267. L proline transport in via proton symport, periplasmatic
   H+ [periplasm] + L-proline [periplasm] → H+ [cytosol] + L-proline [cytosol]

268. Na+/Proline-L Symporter, periplasmatic
   Sodium [periplasm] + L-proline [periplasm] → Sodium [cytosol] + L-proline [cytosol]

269. Riboflavin diffusion extracellular to periplasm
   Riboflavin [extracellular space] ⇌ Riboflavin [periplasm]

270. riboflavin transport in via proton symport reversible, periplasmatic
   H+ [periplasm] + Riboflavin [periplasm] ⇌ H+ [cytosol] + Riboflavin [cytosol]

271. Salicin diffusion extracellular to periplasm
   Salicin [extracellular space] ⇌ Salicin [periplasm]

272. salicin transport via PEP:Pyr PTS, periplasmatic
   Phosphoenolpyruvate [cytosol] + Salicin [periplasm] → Pyruvate [cytosol] + Salicin 6-phosphate [cytosol]

273. D-glucitol diffusion extracellular to periplasm
   D-glucitol [extracellular space] ⇌ D-glucitol [periplasm]

274. D sorbitol transport via PEPPyr PTS, periplasmatic
   Phosphoenolpyruvate [cytosol] + D-glucitol [periplasm] → Pyruvate [cytosol] + D-Sorbitol 6-phosphate [cytosol]

275. D-serine diffusion extracellular to periplasm
   D-serine [extracellular space] ⇌ D-serine [periplasm]

276. d_Serine transport via proton symport, periplasmatic
   H+ [periplasm] + D-serine [periplasm] ⇌ H+ [cytosol] + D-serine [cytosol]

277. L-serine diffusion extracellular to periplasm
   L-serine [extracellular space] ⇌ L-serine [periplasm]

278. L-serine reversible transport via proton symport, periplasmatic
   H+ [periplasm] + L-serine [periplasm] ⇌ H+ [cytosol] + L-serine [cytosol]

279. sulfate diffusion extracellular to periplasm
   sulfate [extracellular space] ⇌ sulfate [periplasm]

280. sulfate transport in via proton symport, periplasmatic
   H+ [periplasm] + sulfate [periplasm] ⇌ H+ [cytosol] + sulfate [cytosol]

281. sulfate transport via ABC system, periplasmatic, EC 3.6.3.25
   ATP [cytosol] + H2O [cytosol] + sulfate [periplasm] → ADP [cytosol] + H+ [cytosol] + phosphate [cytosol] + sulfate [cytosol]

282. Spermidine diffusion extracellular to periplasm
   Spermidine [extracellular space] ⇌ Spermidine [periplasm]

283. spermidine transport via ABC system, periplasmatic, EC 3.6.3.31
   ATP [cytosol] + H2O [cytosol] + Spermidine [periplasm] → ADP [cytosol] + H+ [cytosol] + phosphate [cytosol] + Spermidine [cytosol]

284. Succinate diffusion extracellular to periplasm
   Succinate [extracellular space] ⇌ Succinate [periplasm]

285. succinate transport via proton symport (2 H), periplasmatic
   2 H+ [periplasm] + Succinate [periplasm] → 2 H+ [cytosol] + Succinate [cytosol]

286. Succinate transport via diffusion, periplasmatic
   Succinate [cytosol] ⇌ Succinate [periplasm]

287. Sucrose diffusion extracellular to periplasm
   Sucrose [extracellular space] ⇌ Sucrose [periplasm]

288. sucrose transport via PEP:Pyr PTS, periplasmatic
   Phosphoenolpyruvate [cytosol] + Sucrose [periplasm] → Pyruvate [cytosol] + Sucrose 6-phosphate [cytosol]

289. sulfoacetate diffusion extracellular to periplasm
   sulfoacetate [extracellular space] ⇌ sulfoacetate [periplasm]

290. sulfoacetate transport via ABC system, periplasmatic
   ATP [cytosol] + H2O [cytosol] + sulfoacetate [periplasm] → ADP [cytosol] + H+ [cytosol] + phosphate [cytosol] + sulfoacetate [cytosol]

291. Taurine diffusion extracellular to periplasm
   Taurine [extracellular space] ⇌ Taurine [periplasm]

292. taurine transport via ABC system, periplasmatic, EC 3.6.3.36
   ATP [cytosol] + H2O [cytosol] + Taurine [periplasm] → ADP [cytosol] + H+ [cytosol] + phosphate [cytosol] + Taurine [cytosol]

293. Thiamin diffusion extracellular to periplasm
   Thiamin [extracellular space] ⇌ Thiamin [periplasm]

294. Thiamine Transport in via Proton Antiport, periplasmatic
   H+ [cytosol] + Thiamin [periplasm] ⇌ H+ [periplasm] + Thiamin [cytosol]

295. Trehalose diffusion extracellular to periplasm
   Trehalose [extracellular space] ⇌ Trehalose [periplasm]

296. trehalose transport via PEP:Pyr PTS, periplasmatic, EC 2.7.1.69
   Phosphoenolpyruvate [cytosol] + Trehalose [periplasm] → Pyruvate [cytosol] + alpha,alpha-Trehalose 6-phosphate [cytosol]

297. L-tryptophan diffusion extracellular to periplasm
   L-tryptophan [extracellular space] ⇌ L-tryptophan [periplasm]

298. L-tryptophan reversible transport via proton symport, periplasmatic
   H+ [periplasm] + L-tryptophan [periplasm] ⇌ H+ [cytosol] + L-tryptophan [cytosol]

299. thiosulfate(2-) diffusion extracellular to periplasm
   thiosulfate(2-) [extracellular space] ⇌ thiosulfate(2-) [periplasm]

300. thiosulfate transport via ABC system, periplasmatic, EC 3.6.3.25
   ATP [cytosol] + H2O [cytosol] + thiosulfate(2-) [periplasm] → ADP [cytosol] + H+ [cytosol] + phosphate [cytosol] + thiosulfate(2-) [cytosol]

301. tetradecanoate (n-C14:0) diffusion extracellular to periplasm
   tetradecanoate (n-C14:0) [extracellular space] ⇌ tetradecanoate (n-C14:0) [periplasm]

302. Tetradecanoate transport via proton symport, periplasmatic
   H+ [periplasm] + tetradecanoate (n-C14:0) [periplasm] → H+ [cytosol] + tetradecanoate (n-C14:0) [cytosol]

303. L-tyrosine diffusion extracellular to periplasm
   L-tyrosine [extracellular space] ⇌ L-tyrosine [periplasm]

304. L-tyrosine reversible transport via proton symport, periplasmatic
   H+ [periplasm] + L-tyrosine [periplasm] ⇌ H+ [cytosol] + L-tyrosine [cytosol]

305. uracil diffusion extracellular to periplasm
   uracil [extracellular space] ⇌ uracil [periplasm]

306. uracil transport in via proton symport, periplasmatic
   H+ [periplasm] + uracil [periplasm] → H+ [cytosol] + uracil [cytosol]

307. L-valine diffusion extracellular to periplasm
   L-valine [extracellular space] ⇌ L-valine [periplasm]

308. L-valine reversible transport via proton symport, periplasmatic
   H+ [periplasm] + L-valine [periplasm] ⇌ H+ [cytosol] + L-valine [cytosol]

309. Xanthine diffusion extracellular to periplasm
   Xanthine [extracellular space] ⇌ Xanthine [periplasm]

310. xanthine transport in via proton symport, periplasmatic
   H+ [periplasm] + Xanthine [periplasm] → H+ [cytosol] + Xanthine [cytosol]

Subsystem: Transport, periplasmatic